One subsystem of ecModel (SysBioChalmers/EnzymeConstrained_humanModels), a genome-scale metabolic model of Homo sapiens: 110 reactions and 34 genes.

1. (No1)
   H+ [cytosol] + histidine [cytosol] + 0.00011201 prot_P20711 [extracellular] → CO2 [cytosol] + histamine [cytosol]
   Genes: DDC

2. (No1)
   histamine [cytosol] + SAM [cytosol] + 5.008e-05 prot_P50135 [extracellular] → H+ [cytosol] + N-methylhistamine [cytosol] + SAH [cytosol]
   Genes: HNMT

3. (arm)
   H2O + N-methylhistamine + O2 → pmet_HMR_4430  (cytosol)
   Genes: AOC1 or MAOB or MAOA

4. (No1)
   6.9444e-05 prot_P19801 [extracellular] + pmet_HMR_4430 [cytosol] → H+ [cytosol] + H2O2 [cytosol] + methylimidazole-acetaldehyde [cytosol] + NH3 [cytosol]
   Genes: AOC1

5. (arm)
   H2O + methylimidazole-acetaldehyde + NAD+ → pmet_HMR_4431  (cytosol)
   Genes: ALDH3B1 or ALDH3A1 or ALDH1A3

6. (No1)
   6.132e-06 prot_P43353 [extracellular] + pmet_HMR_4431 [cytosol] → 2 H+ [cytosol] + methylimidazoleacetic acid [cytosol] + NADH [cytosol]
   Genes: ALDH3B1

7. (No2)
   6.132e-06 prot_P30838 [extracellular] + pmet_HMR_4431 [cytosol] → 2 H+ [cytosol] + methylimidazoleacetic acid [cytosol] + NADH [cytosol]
   Genes: ALDH3A1

8. (No3)
   6.132e-06 prot_P47895 [extracellular] + pmet_HMR_4431 [cytosol] → 2 H+ [cytosol] + methylimidazoleacetic acid [cytosol] + NADH [cytosol]
   Genes: ALDH1A3

9. (No2)
   5.144e-05 prot_P27338 [extracellular] + pmet_HMR_4430 [cytosol] → H+ [cytosol] + H2O2 [cytosol] + methylimidazole-acetaldehyde [cytosol] + NH3 [cytosol]
   Genes: MAOB

10. (No3)
   5.144e-05 prot_P21397 [extracellular] + pmet_HMR_4430 [cytosol] → H+ [cytosol] + H2O2 [cytosol] + methylimidazole-acetaldehyde [cytosol] + NH3 [cytosol]
   Genes: MAOA

11. (No1)
   H2O [cytosol] + histamine [cytosol] + O2 [cytosol] + 3.3307e-08 prot_P19801 [extracellular] → H+ [cytosol] + H2O2 [cytosol] + imidazole-4-acetaldehyde [cytosol] + NH3 [cytosol]
   Genes: AOC1

12. (arm)
   H2O + imidazole-4-acetaldehyde + NAD+ → pmet_HMR_8784  (cytosol)
   Genes: ALDH3A2 or ALDH2 or ALDH1B1 or ALDH9A1 or ALDH7A1

13. (No1)
   7.9365e-05 prot_P51648 [extracellular] + pmet_HMR_8784 [cytosol] → 2 H+ [cytosol] + imidazole-4-acetate [cytosol] + NADH [cytosol]
   Genes: ALDH3A2

14. (No2)
   7.9365e-05 prot_P05091 [extracellular] + pmet_HMR_8784 [cytosol] → 2 H+ [cytosol] + imidazole-4-acetate [cytosol] + NADH [cytosol]
   Genes: ALDH2

15. (No3)
   7.9365e-05 prot_P30837 [extracellular] + pmet_HMR_8784 [cytosol] → 2 H+ [cytosol] + imidazole-4-acetate [cytosol] + NADH [cytosol]
   Genes: ALDH1B1

16. (No4)
   7.9365e-05 prot_P49189 [extracellular] + pmet_HMR_8784 [cytosol] → 2 H+ [cytosol] + imidazole-4-acetate [cytosol] + NADH [cytosol]
   Genes: ALDH9A1

17. (No5)
   7.9365e-05 prot_P49419 [extracellular] + pmet_HMR_8784 [cytosol] → 2 H+ [cytosol] + imidazole-4-acetate [cytosol] + NADH [cytosol]
   Genes: ALDH7A1

18. (arm)
   H2O + imidazole-4-acetaldehyde + NAD+ → pmet_HMR_8786  (mitochondria)
   Genes: ALDH2 or ALDH1B1 or ALDH7A1

19. (No1)
   7.9365e-05 prot_P05091 [extracellular] + pmet_HMR_8786 [mitochondria] → 2 H+ [mitochondria] + imidazole-4-acetate [mitochondria] + NADH [mitochondria]
   Genes: ALDH2

20. (No2)
   7.9365e-05 prot_P30837 [extracellular] + pmet_HMR_8786 [mitochondria] → 2 H+ [mitochondria] + imidazole-4-acetate [mitochondria] + NADH [mitochondria]
   Genes: ALDH1B1

21. (No3)
   7.9365e-05 prot_P49419 [extracellular] + pmet_HMR_8786 [mitochondria] → 2 H+ [mitochondria] + imidazole-4-acetate [mitochondria] + NADH [mitochondria]
   Genes: ALDH7A1

22. (arm)
   2 H+ + H2O + S-[2-carboxy-1-(1H-imidazol-4-yl)ethyl]glutathione → pmet_HMR_5336  (cytosol)
   Genes: SIRT2 or SIRT6 or ACER3 or SIRT1 or SIRT5 or OARD1 or ACY3 or MACROD1 or NAAA or SIRT3 or NTAQ1 or NTAN1 or MACROD2 or SIRT7

23. (No1)
   pmet_HMR_5336 [cytosol] + 1.6614e-07 prot_Q8IXJ6 [extracellular] → glutamate [cytosol] + glycine [cytosol] + S-[2-carboxy-1-(1H-imidazol-4-yl)ethyl]-L-cysteine [cytosol]
   Genes: SIRT2

24. (reversible) (arm)
   glutamate + glycine + S-[2-carboxy-1-(1H-imidazol-4-yl)ethyl]-L-cysteine → pmet_HMR_5336_REV  (cytosol)
   Genes: SIRT2 or SIRT6 or ACER3 or SIRT1 or SIRT5 or OARD1 or ACY3 or MACROD1 or NAAA or SIRT3 or NTAQ1 or NTAN1 or MACROD2 or SIRT7

25. (reversible) (No1)
   1.6614e-07 prot_Q8IXJ6 [extracellular] + pmet_HMR_5336_REV [cytosol] → 2 H+ [cytosol] + H2O [cytosol] + S-[2-carboxy-1-(1H-imidazol-4-yl)ethyl]glutathione [cytosol]
   Genes: SIRT2

26. (reversible) (arm)
   S-[2-carboxy-1-(1H-imidazol-4-yl)ethyl]glutathione → pmet_HMR_5337_REV  (cytosol)
   Genes: COX10 or ARID4B or DHDDS or UBIAD1

27. (reversible) (No1)
   2.8935e-08 prot_Q12887 [extracellular] + pmet_HMR_5337_REV [cytosol] → GSH [cytosol] + urocanate [cytosol]
   Genes: COX10

28. (arm)
   GSH + urocanate → pmet_HMR_5337  (cytosol)
   Genes: COX10 or ARID4B or DHDDS or UBIAD1

29. (No1)
   pmet_HMR_5337 [cytosol] + 2.0276e-07 prot_Q12887 [extracellular] → S-[2-carboxy-1-(1H-imidazol-4-yl)ethyl]glutathione [cytosol]
   Genes: COX10

30. (No2)
   pmet_HMR_5337 [cytosol] + 2.0276e-07 prot_Q4LE39 [extracellular] → S-[2-carboxy-1-(1H-imidazol-4-yl)ethyl]glutathione [cytosol]
   Genes: ARID4B

31. (No3)
   pmet_HMR_5337 [cytosol] + 2.0276e-07 prot_Q86SQ9 [extracellular] → S-[2-carboxy-1-(1H-imidazol-4-yl)ethyl]glutathione [cytosol]
   Genes: DHDDS

32. (No4)
   pmet_HMR_5337 [cytosol] + 2.0276e-07 prot_Q9Y5Z9 [extracellular] → S-[2-carboxy-1-(1H-imidazol-4-yl)ethyl]glutathione [cytosol]
   Genes: UBIAD1

33. (reversible) (No2)
   2.8935e-08 prot_Q4LE39 [extracellular] + pmet_HMR_5337_REV [cytosol] → GSH [cytosol] + urocanate [cytosol]
   Genes: ARID4B

34. (reversible) (No3)
   2.8935e-08 prot_Q86SQ9 [extracellular] + pmet_HMR_5337_REV [cytosol] → GSH [cytosol] + urocanate [cytosol]
   Genes: DHDDS

35. (reversible) (No4)
   2.8935e-08 prot_Q9Y5Z9 [extracellular] + pmet_HMR_5337_REV [cytosol] → GSH [cytosol] + urocanate [cytosol]
   Genes: UBIAD1

36. (reversible) (No2)
   1.6614e-07 prot_Q8N6T7 [extracellular] + pmet_HMR_5336_REV [cytosol] → 2 H+ [cytosol] + H2O [cytosol] + S-[2-carboxy-1-(1H-imidazol-4-yl)ethyl]glutathione [cytosol]
   Genes: SIRT6

37. (reversible) (No3)
   1.6614e-07 prot_Q9NUN7 [extracellular] + pmet_HMR_5336_REV [cytosol] → 2 H+ [cytosol] + H2O [cytosol] + S-[2-carboxy-1-(1H-imidazol-4-yl)ethyl]glutathione [cytosol]
   Genes: ACER3

38. (reversible) (No4)
   1.6614e-07 prot_Q96EB6 [extracellular] + pmet_HMR_5336_REV [cytosol] → 2 H+ [cytosol] + H2O [cytosol] + S-[2-carboxy-1-(1H-imidazol-4-yl)ethyl]glutathione [cytosol]
   Genes: SIRT1

39. (reversible) (No5)
   1.6614e-07 prot_Q9NXA8 [extracellular] + pmet_HMR_5336_REV [cytosol] → 2 H+ [cytosol] + H2O [cytosol] + S-[2-carboxy-1-(1H-imidazol-4-yl)ethyl]glutathione [cytosol]
   Genes: SIRT5

40. (reversible) (No6)
   1.6614e-07 prot_Q9Y530 [extracellular] + pmet_HMR_5336_REV [cytosol] → 2 H+ [cytosol] + H2O [cytosol] + S-[2-carboxy-1-(1H-imidazol-4-yl)ethyl]glutathione [cytosol]
   Genes: OARD1

41. (reversible) (No7)
   9.1676e-05 prot_Q96HD9 [extracellular] + pmet_HMR_5336_REV [cytosol] → 2 H+ [cytosol] + H2O [cytosol] + S-[2-carboxy-1-(1H-imidazol-4-yl)ethyl]glutathione [cytosol]
   Genes: ACY3

42. (reversible) (No8)
   1.6614e-07 prot_Q9BQ69 [extracellular] + pmet_HMR_5336_REV [cytosol] → 2 H+ [cytosol] + H2O [cytosol] + S-[2-carboxy-1-(1H-imidazol-4-yl)ethyl]glutathione [cytosol]
   Genes: MACROD1

43. (reversible) (No9)
   1.6614e-07 prot_Q02083 [extracellular] + pmet_HMR_5336_REV [cytosol] → 2 H+ [cytosol] + H2O [cytosol] + S-[2-carboxy-1-(1H-imidazol-4-yl)ethyl]glutathione [cytosol]
   Genes: NAAA

44. (reversible) (No10)
   1.6614e-07 prot_Q9NTG7 [extracellular] + pmet_HMR_5336_REV [cytosol] → 2 H+ [cytosol] + H2O [cytosol] + S-[2-carboxy-1-(1H-imidazol-4-yl)ethyl]glutathione [cytosol]
   Genes: SIRT3

45. (reversible) (No11)
   1.6614e-07 prot_Q96HA8 [extracellular] + pmet_HMR_5336_REV [cytosol] → 2 H+ [cytosol] + H2O [cytosol] + S-[2-carboxy-1-(1H-imidazol-4-yl)ethyl]glutathione [cytosol]
   Genes: NTAQ1

46. (reversible) (No12)
   1.6614e-07 prot_Q96AB6 [extracellular] + pmet_HMR_5336_REV [cytosol] → 2 H+ [cytosol] + H2O [cytosol] + S-[2-carboxy-1-(1H-imidazol-4-yl)ethyl]glutathione [cytosol]
   Genes: NTAN1

47. (reversible) (No13)
   1.6614e-07 prot_A1Z1Q3 [extracellular] + pmet_HMR_5336_REV [cytosol] → 2 H+ [cytosol] + H2O [cytosol] + S-[2-carboxy-1-(1H-imidazol-4-yl)ethyl]glutathione [cytosol]
   Genes: MACROD2

48. (reversible) (No14)
   1.6614e-07 prot_Q9NRC8 [extracellular] + pmet_HMR_5336_REV [cytosol] → 2 H+ [cytosol] + H2O [cytosol] + S-[2-carboxy-1-(1H-imidazol-4-yl)ethyl]glutathione [cytosol]
   Genes: SIRT7

49. (arm)
   acetyl-CoA + S-[2-carboxy-1-(1H-imidazol-4-yl)ethyl]-L-cysteine → pmet_HMR_5338  (cytosol)
   Genes: ELOVL1 or ELOVL7 or ELOVL6

50. (No1)
   pmet_HMR_5338 [cytosol] + 7.215e-06 prot_Q9BW60 [extracellular] → CoA [cytosol] + H+ [cytosol] + N-acetyl-S-[2-carboxy-1-(1H-imidazol-4-yl)ethyl]-L-cysteine [cytosol]
   Genes: ELOVL1

51. (arm)
   H2O + N-acetyl-S-[2-carboxy-1-(1H-imidazol-4-yl)ethyl]-L-cysteine → pmet_HMR_5339  (cytosol)
   Genes: SIRT2 or SIRT6 or ACER3 or SIRT1 or SIRT5 or OARD1 or ACY3 or MACROD1 or NAAA or SIRT3 or NTAQ1 or NTAN1 or MACROD2 or SIRT7

52. (No1)
   1.6614e-07 prot_Q8IXJ6 [extracellular] + pmet_HMR_5339 [cytosol] → acetate [cytosol] + S-[2-carboxy-1-(1H-imidazol-4-yl)ethyl]-L-cysteine [cytosol]
   Genes: SIRT2

53. (reversible) (arm)
   acetate + S-[2-carboxy-1-(1H-imidazol-4-yl)ethyl]-L-cysteine → pmet_HMR_5339_REV  (cytosol)
   Genes: SIRT2 or SIRT6 or ACER3 or SIRT1 or SIRT5 or OARD1 or ACY3 or MACROD1 or NAAA or SIRT3 or NTAQ1 or NTAN1 or MACROD2 or SIRT7

54. (reversible) (No1)
   5.8603e-06 prot_Q8IXJ6 [extracellular] + pmet_HMR_5339_REV [cytosol] → H2O [cytosol] + N-acetyl-S-[2-carboxy-1-(1H-imidazol-4-yl)ethyl]-L-cysteine [cytosol]
   Genes: SIRT2

55. (reversible) (No2)
   5.8603e-06 prot_Q8N6T7 [extracellular] + pmet_HMR_5339_REV [cytosol] → H2O [cytosol] + N-acetyl-S-[2-carboxy-1-(1H-imidazol-4-yl)ethyl]-L-cysteine [cytosol]
   Genes: SIRT6

56. (reversible) (No3)
   5.8603e-06 prot_Q9NUN7 [extracellular] + pmet_HMR_5339_REV [cytosol] → H2O [cytosol] + N-acetyl-S-[2-carboxy-1-(1H-imidazol-4-yl)ethyl]-L-cysteine [cytosol]
   Genes: ACER3

57. (reversible) (No4)
   5.8603e-06 prot_Q96EB6 [extracellular] + pmet_HMR_5339_REV [cytosol] → H2O [cytosol] + N-acetyl-S-[2-carboxy-1-(1H-imidazol-4-yl)ethyl]-L-cysteine [cytosol]
   Genes: SIRT1

58. (reversible) (No5)
   5.8603e-06 prot_Q9NXA8 [extracellular] + pmet_HMR_5339_REV [cytosol] → H2O [cytosol] + N-acetyl-S-[2-carboxy-1-(1H-imidazol-4-yl)ethyl]-L-cysteine [cytosol]
   Genes: SIRT5

59. (reversible) (No6)
   5.8603e-06 prot_Q9Y530 [extracellular] + pmet_HMR_5339_REV [cytosol] → H2O [cytosol] + N-acetyl-S-[2-carboxy-1-(1H-imidazol-4-yl)ethyl]-L-cysteine [cytosol]
   Genes: OARD1

60. (reversible) (No7)
   9.1676e-05 prot_Q96HD9 [extracellular] + pmet_HMR_5339_REV [cytosol] → H2O [cytosol] + N-acetyl-S-[2-carboxy-1-(1H-imidazol-4-yl)ethyl]-L-cysteine [cytosol]
   Genes: ACY3

61. (reversible) (No8)
   5.8603e-06 prot_Q9BQ69 [extracellular] + pmet_HMR_5339_REV [cytosol] → H2O [cytosol] + N-acetyl-S-[2-carboxy-1-(1H-imidazol-4-yl)ethyl]-L-cysteine [cytosol]
   Genes: MACROD1

62. (reversible) (No9)
   5.8603e-06 prot_Q02083 [extracellular] + pmet_HMR_5339_REV [cytosol] → H2O [cytosol] + N-acetyl-S-[2-carboxy-1-(1H-imidazol-4-yl)ethyl]-L-cysteine [cytosol]
   Genes: NAAA

63. (reversible) (No10)
   5.8603e-06 prot_Q9NTG7 [extracellular] + pmet_HMR_5339_REV [cytosol] → H2O [cytosol] + N-acetyl-S-[2-carboxy-1-(1H-imidazol-4-yl)ethyl]-L-cysteine [cytosol]
   Genes: SIRT3

64. (reversible) (No11)
   5.8603e-06 prot_Q96HA8 [extracellular] + pmet_HMR_5339_REV [cytosol] → H2O [cytosol] + N-acetyl-S-[2-carboxy-1-(1H-imidazol-4-yl)ethyl]-L-cysteine [cytosol]
   Genes: NTAQ1

65. (reversible) (No12)
   5.8603e-06 prot_Q96AB6 [extracellular] + pmet_HMR_5339_REV [cytosol] → H2O [cytosol] + N-acetyl-S-[2-carboxy-1-(1H-imidazol-4-yl)ethyl]-L-cysteine [cytosol]
   Genes: NTAN1

66. (reversible) (No13)
   5.8603e-06 prot_A1Z1Q3 [extracellular] + pmet_HMR_5339_REV [cytosol] → H2O [cytosol] + N-acetyl-S-[2-carboxy-1-(1H-imidazol-4-yl)ethyl]-L-cysteine [cytosol]
   Genes: MACROD2

67. (reversible) (No14)
   5.8603e-06 prot_Q9NRC8 [extracellular] + pmet_HMR_5339_REV [cytosol] → H2O [cytosol] + N-acetyl-S-[2-carboxy-1-(1H-imidazol-4-yl)ethyl]-L-cysteine [cytosol]
   Genes: SIRT7

68. (arm)
   H2O + S-[2-carboxy-1-(1H-imidazol-4-yl)ethyl]-L-cysteine → pmet_HMR_5340  (cytosol)
   Genes: SIRT2 or SIRT6 or ACER3 or SIRT1 or SIRT5 or OARD1 or ACY3 or MACROD1 or NAAA or SIRT3 or NTAQ1 or NTAN1 or MACROD2 or SIRT7

69. (No1)
   1.6614e-07 prot_Q8IXJ6 [extracellular] + pmet_HMR_5340 [cytosol] → NH4+ [cytosol] + S-[2-carboxy-1-(1H-imidazol-4-yl)ethyl]-3-thiolactate [cytosol]
   Genes: SIRT2

70. (No2)
   1.6614e-07 prot_Q8N6T7 [extracellular] + pmet_HMR_5340 [cytosol] → NH4+ [cytosol] + S-[2-carboxy-1-(1H-imidazol-4-yl)ethyl]-3-thiolactate [cytosol]
   Genes: SIRT6

71. (No3)
   1.6614e-07 prot_Q9NUN7 [extracellular] + pmet_HMR_5340 [cytosol] → NH4+ [cytosol] + S-[2-carboxy-1-(1H-imidazol-4-yl)ethyl]-3-thiolactate [cytosol]
   Genes: ACER3

72. (No4)
   1.6614e-07 prot_Q96EB6 [extracellular] + pmet_HMR_5340 [cytosol] → NH4+ [cytosol] + S-[2-carboxy-1-(1H-imidazol-4-yl)ethyl]-3-thiolactate [cytosol]
   Genes: SIRT1

73. (No5)
   1.6614e-07 prot_Q9NXA8 [extracellular] + pmet_HMR_5340 [cytosol] → NH4+ [cytosol] + S-[2-carboxy-1-(1H-imidazol-4-yl)ethyl]-3-thiolactate [cytosol]
   Genes: SIRT5

74. (No6)
   1.6614e-07 prot_Q9Y530 [extracellular] + pmet_HMR_5340 [cytosol] → NH4+ [cytosol] + S-[2-carboxy-1-(1H-imidazol-4-yl)ethyl]-3-thiolactate [cytosol]
   Genes: OARD1

75. (No7)
   9.1676e-05 prot_Q96HD9 [extracellular] + pmet_HMR_5340 [cytosol] → NH4+ [cytosol] + S-[2-carboxy-1-(1H-imidazol-4-yl)ethyl]-3-thiolactate [cytosol]
   Genes: ACY3

76. (No8)
   1.6614e-07 prot_Q9BQ69 [extracellular] + pmet_HMR_5340 [cytosol] → NH4+ [cytosol] + S-[2-carboxy-1-(1H-imidazol-4-yl)ethyl]-3-thiolactate [cytosol]
   Genes: MACROD1

77. (No9)
   1.6614e-07 prot_Q02083 [extracellular] + pmet_HMR_5340 [cytosol] → NH4+ [cytosol] + S-[2-carboxy-1-(1H-imidazol-4-yl)ethyl]-3-thiolactate [cytosol]
   Genes: NAAA

78. (No10)
   1.6614e-07 prot_Q9NTG7 [extracellular] + pmet_HMR_5340 [cytosol] → NH4+ [cytosol] + S-[2-carboxy-1-(1H-imidazol-4-yl)ethyl]-3-thiolactate [cytosol]
   Genes: SIRT3

79. (No11)
   1.6614e-07 prot_Q96HA8 [extracellular] + pmet_HMR_5340 [cytosol] → NH4+ [cytosol] + S-[2-carboxy-1-(1H-imidazol-4-yl)ethyl]-3-thiolactate [cytosol]
   Genes: NTAQ1

80. (No12)
   1.6614e-07 prot_Q96AB6 [extracellular] + pmet_HMR_5340 [cytosol] → NH4+ [cytosol] + S-[2-carboxy-1-(1H-imidazol-4-yl)ethyl]-3-thiolactate [cytosol]
   Genes: NTAN1

81. (No13)
   1.6614e-07 prot_A1Z1Q3 [extracellular] + pmet_HMR_5340 [cytosol] → NH4+ [cytosol] + S-[2-carboxy-1-(1H-imidazol-4-yl)ethyl]-3-thiolactate [cytosol]
   Genes: MACROD2

82. (No14)
   1.6614e-07 prot_Q9NRC8 [extracellular] + pmet_HMR_5340 [cytosol] → NH4+ [cytosol] + S-[2-carboxy-1-(1H-imidazol-4-yl)ethyl]-3-thiolactate [cytosol]
   Genes: SIRT7

83. (No2)
   1.6614e-07 prot_Q8N6T7 [extracellular] + pmet_HMR_5339 [cytosol] → acetate [cytosol] + S-[2-carboxy-1-(1H-imidazol-4-yl)ethyl]-L-cysteine [cytosol]
   Genes: SIRT6

84. (No3)
   1.6614e-07 prot_Q9NUN7 [extracellular] + pmet_HMR_5339 [cytosol] → acetate [cytosol] + S-[2-carboxy-1-(1H-imidazol-4-yl)ethyl]-L-cysteine [cytosol]
   Genes: ACER3

85. (No4)
   1.6614e-07 prot_Q96EB6 [extracellular] + pmet_HMR_5339 [cytosol] → acetate [cytosol] + S-[2-carboxy-1-(1H-imidazol-4-yl)ethyl]-L-cysteine [cytosol]
   Genes: SIRT1

86. (No5)
   1.6614e-07 prot_Q9NXA8 [extracellular] + pmet_HMR_5339 [cytosol] → acetate [cytosol] + S-[2-carboxy-1-(1H-imidazol-4-yl)ethyl]-L-cysteine [cytosol]
   Genes: SIRT5

87. (No6)
   1.6614e-07 prot_Q9Y530 [extracellular] + pmet_HMR_5339 [cytosol] → acetate [cytosol] + S-[2-carboxy-1-(1H-imidazol-4-yl)ethyl]-L-cysteine [cytosol]
   Genes: OARD1

88. (No7)
   9.1676e-05 prot_Q96HD9 [extracellular] + pmet_HMR_5339 [cytosol] → acetate [cytosol] + S-[2-carboxy-1-(1H-imidazol-4-yl)ethyl]-L-cysteine [cytosol]
   Genes: ACY3

89. (No8)
   1.6614e-07 prot_Q9BQ69 [extracellular] + pmet_HMR_5339 [cytosol] → acetate [cytosol] + S-[2-carboxy-1-(1H-imidazol-4-yl)ethyl]-L-cysteine [cytosol]
   Genes: MACROD1

90. (No9)
   1.6614e-07 prot_Q02083 [extracellular] + pmet_HMR_5339 [cytosol] → acetate [cytosol] + S-[2-carboxy-1-(1H-imidazol-4-yl)ethyl]-L-cysteine [cytosol]
   Genes: NAAA

91. (No10)
   1.6614e-07 prot_Q9NTG7 [extracellular] + pmet_HMR_5339 [cytosol] → acetate [cytosol] + S-[2-carboxy-1-(1H-imidazol-4-yl)ethyl]-L-cysteine [cytosol]
   Genes: SIRT3

92. (No11)
   1.6614e-07 prot_Q96HA8 [extracellular] + pmet_HMR_5339 [cytosol] → acetate [cytosol] + S-[2-carboxy-1-(1H-imidazol-4-yl)ethyl]-L-cysteine [cytosol]
   Genes: NTAQ1

93. (No12)
   1.6614e-07 prot_Q96AB6 [extracellular] + pmet_HMR_5339 [cytosol] → acetate [cytosol] + S-[2-carboxy-1-(1H-imidazol-4-yl)ethyl]-L-cysteine [cytosol]
   Genes: NTAN1

94. (No13)
   1.6614e-07 prot_A1Z1Q3 [extracellular] + pmet_HMR_5339 [cytosol] → acetate [cytosol] + S-[2-carboxy-1-(1H-imidazol-4-yl)ethyl]-L-cysteine [cytosol]
   Genes: MACROD2

95. (No14)
   1.6614e-07 prot_Q9NRC8 [extracellular] + pmet_HMR_5339 [cytosol] → acetate [cytosol] + S-[2-carboxy-1-(1H-imidazol-4-yl)ethyl]-L-cysteine [cytosol]
   Genes: SIRT7

96. (No2)
   pmet_HMR_5338 [cytosol] + 7.215e-06 prot_A1L3X0 [extracellular] → CoA [cytosol] + H+ [cytosol] + N-acetyl-S-[2-carboxy-1-(1H-imidazol-4-yl)ethyl]-L-cysteine [cytosol]
   Genes: ELOVL7

97. (No3)
   pmet_HMR_5338 [cytosol] + 7.215e-06 prot_Q9H5J4 [extracellular] → CoA [cytosol] + H+ [cytosol] + N-acetyl-S-[2-carboxy-1-(1H-imidazol-4-yl)ethyl]-L-cysteine [cytosol]
   Genes: ELOVL6

98. (No2)
   pmet_HMR_5336 [cytosol] + 1.6614e-07 prot_Q8N6T7 [extracellular] → glutamate [cytosol] + glycine [cytosol] + S-[2-carboxy-1-(1H-imidazol-4-yl)ethyl]-L-cysteine [cytosol]
   Genes: SIRT6

99. (No3)
   pmet_HMR_5336 [cytosol] + 1.6614e-07 prot_Q9NUN7 [extracellular] → glutamate [cytosol] + glycine [cytosol] + S-[2-carboxy-1-(1H-imidazol-4-yl)ethyl]-L-cysteine [cytosol]
   Genes: ACER3

100. (No4)
   pmet_HMR_5336 [cytosol] + 1.6614e-07 prot_Q96EB6 [extracellular] → glutamate [cytosol] + glycine [cytosol] + S-[2-carboxy-1-(1H-imidazol-4-yl)ethyl]-L-cysteine [cytosol]
   Genes: SIRT1

101. (No5)
   pmet_HMR_5336 [cytosol] + 1.6614e-07 prot_Q9NXA8 [extracellular] → glutamate [cytosol] + glycine [cytosol] + S-[2-carboxy-1-(1H-imidazol-4-yl)ethyl]-L-cysteine [cytosol]
   Genes: SIRT5

102. (No6)
   pmet_HMR_5336 [cytosol] + 1.6614e-07 prot_Q9Y530 [extracellular] → glutamate [cytosol] + glycine [cytosol] + S-[2-carboxy-1-(1H-imidazol-4-yl)ethyl]-L-cysteine [cytosol]
   Genes: OARD1

103. (No7)
   9.1676e-05 prot_Q96HD9 [extracellular] + pmet_HMR_5336 [cytosol] → glutamate [cytosol] + glycine [cytosol] + S-[2-carboxy-1-(1H-imidazol-4-yl)ethyl]-L-cysteine [cytosol]
   Genes: ACY3

104. (No8)
   pmet_HMR_5336 [cytosol] + 1.6614e-07 prot_Q9BQ69 [extracellular] → glutamate [cytosol] + glycine [cytosol] + S-[2-carboxy-1-(1H-imidazol-4-yl)ethyl]-L-cysteine [cytosol]
   Genes: MACROD1

105. (No9)
   pmet_HMR_5336 [cytosol] + 1.6614e-07 prot_Q02083 [extracellular] → glutamate [cytosol] + glycine [cytosol] + S-[2-carboxy-1-(1H-imidazol-4-yl)ethyl]-L-cysteine [cytosol]
   Genes: NAAA

106. (No10)
   pmet_HMR_5336 [cytosol] + 1.6614e-07 prot_Q9NTG7 [extracellular] → glutamate [cytosol] + glycine [cytosol] + S-[2-carboxy-1-(1H-imidazol-4-yl)ethyl]-L-cysteine [cytosol]
   Genes: SIRT3

107. (No11)
   pmet_HMR_5336 [cytosol] + 1.6614e-07 prot_Q96HA8 [extracellular] → glutamate [cytosol] + glycine [cytosol] + S-[2-carboxy-1-(1H-imidazol-4-yl)ethyl]-L-cysteine [cytosol]
   Genes: NTAQ1

108. (No12)
   pmet_HMR_5336 [cytosol] + 1.6614e-07 prot_Q96AB6 [extracellular] → glutamate [cytosol] + glycine [cytosol] + S-[2-carboxy-1-(1H-imidazol-4-yl)ethyl]-L-cysteine [cytosol]
   Genes: NTAN1

109. (No13)
   pmet_HMR_5336 [cytosol] + 1.6614e-07 prot_A1Z1Q3 [extracellular] → glutamate [cytosol] + glycine [cytosol] + S-[2-carboxy-1-(1H-imidazol-4-yl)ethyl]-L-cysteine [cytosol]
   Genes: MACROD2

110. (No14)
   pmet_HMR_5336 [cytosol] + 1.6614e-07 prot_Q9NRC8 [extracellular] → glutamate [cytosol] + glycine [cytosol] + S-[2-carboxy-1-(1H-imidazol-4-yl)ethyl]-L-cysteine [cytosol]
   Genes: SIRT7

Genes: DDC, HNMT, AOC1, MAOB, MAOA, ALDH3B1, ALDH3A1, ALDH1A3, SIRT2, SIRT6, ACER3, SIRT1, SIRT5, OARD1, ACY3, MACROD1, NAAA, SIRT3, NTAQ1, NTAN1, MACROD2, SIRT7, COX10, ARID4B, DHDDS, UBIAD1, ELOVL1, ELOVL7, ELOVL6, ALDH3A2, ALDH2, ALDH1B1, ALDH9A1, ALDH7A1

Subsystem: Histidine metabolism